Model Exported from COBRA Toolbox (CarolinSchulte/bacteroid-metabolism): Methionine, cysteine, homoserine metabolism
Organism: an organism or community that the file does not name
10 reactions and 11 genes.

1. hydrogen-sulfide:NADP+ oxidoreductase (rxn00623), EC 1.8.1.2
   3 H2O + 3 NADP + H2S ⇌ 3 NADPH + 4 H+ + Sulfite  (cytosol_0)
   Genes: RL_RS11845
   Note: CysI detected in bacteroid proteome; insertions detrimental for bacteroids according to Wheatley et al. 2020

2. cysteine synthase (rxn00649), EC 2.5.1.47
   H2S + O-Acetyl-L-serine → Acetate + L-Cysteine  (cytosol_0)
   Genes: RL_RS01775 or RL_RS10270
   Note: CysK and CysB detected in bacteroid proteome

3. O-acetylhomoserine (thiol)-lyase (homocysteine synthase) (rxn00952), EC 2.5.1.49
   H2S + O-Acetyl-L-homoserine ⇌ Acetate + Homocysteine  (cytosol_0)
   Genes: RL_RS08715
   Note: CysD detected in bacteroid proteome

4. methionine synthase (rxn00693), EC 2.1.1.13
   Homocysteine + 5-Methyltetrahydrofolate ⇌ L-Methionine + Tetrahydrofolate  (cytosol_0)
   Genes: RL_RS17305
   Note: MetH detected in bacteroid proteome; gene essential for growth on minimal media according to Wheatley et al. 2017

5. 5-methyltetrahydrofolate:NADP+ oxidoreductase (rxn00910), EC 1.5.1.20
   NADP + 5-Methyltetrahydrofolate ⇌ NADPH + H+ + 5-10-Methylenetetrahydrofolate  (cytosol_0)
   Genes: RL_RS17150
   Note: MetF detected in bacteroid proteome; insertions cause growth defects on minimal media according to Wheatley et al. 2017

6. homoserine O-acetyltransferase (rxn01303), EC 2.3.1.31
   Acetyl-CoA + L-Homoserine → CoA + O-Acetyl-L-homoserine  (cytosol_0)
   Genes: RL_RS28060
   Note: MetX detected in bacteroid proteome; gene 23-fold up-regulated

7. homoserine O-succinyltransferase (rxn01304), EC 2.3.1.46
   Succinyl-CoA + L-Homoserine → CoA + O-Succinyl-L-homoserine  (cytosol_0)
   Genes: RL_RS28060
   Note: MetX detected in bacteroid proteome; gene 23-fold up-regulated

8. O-succinylhomoserine sulfhydrylase (rxn05957), EC 2.5.1.48
   H2S + O-Succinyl-L-homoserine → Succinate + Homocysteine  (cytosol_0)
   Genes: RL_RS02910
   Note: MetZ detected in bacteroid proteome; gene essential for growth on minimal media according to Wheatley et al. 2017

9. ATP:sulfate adenylyltransferase (rxn00379), EC 2.7.7.4
   ATP + Sulfate + H+ ⇌ PPi + APS  (cytosol_0)
   Genes: RL_RS06580 or RL_RS06575
   Note: CysD and CysI detected in bateroid proteome

10. adenosine-5-phosphate-sulfite-oxidized-thioredoxin-oxidoreductase (rxn05239), EC 1.8.4.8
   APS → AMP + Sulfite  (cytosol_0)
   Genes: RL_RS06585
   Note: Protein encoded by RL_RS06586 detected in bacteroid proteome; reaction normally uses thioredoxin as an electron carrier; insertions cause growth defects on minimal media according to Wheatley et al. 2017

Genes: RL_RS11845, RL_RS01775, RL_RS10270, RL_RS17305, RL_RS17150, RL_RS08715, RL_RS28060, RL_RS06585, RL_RS06580, RL_RS06575, RL_RS02910